# Metabolic pathways - Babesia bigemina (part 1 of 2)
KEGG pathway bbig01100
Organism: Babesia bigemina (Eukaryotes > Protists > Alveolates > Apicomplexans)
Derived from the reference map by orthology, which does not show that the pathway is active here.
Only part of this genome's gene assignments is listed here.
Class: Pathway map

Glycolysis (Embden-Meyerhof pathway), glucose => pyruvate (module M00001, complete in this genome):
(1) alpha-D-Glucose <=> alpha-D-Glucose 6-phosphate. ATP + alpha-D-Glucose <=> ADP + alpha-D-Glucose 6-phosphate (R01786, EC 2.7.1.1). Catalysed by hexokinase: BBBOND_0300340.
(2) alpha-D-Glucose 6-phosphate <=> D-Fructose 6-phosphate (R13199, EC 5.3.1.9). Catalysed by glucose-6-phosphate isomerase: BBBOND_0212090.
(3) D-Fructose 6-phosphate <=> D-Fructose 1,6-bisphosphate. ATP + D-Fructose 6-phosphate <=> ADP + D-Fructose 1,6-bisphosphate (R00756, EC 2.7.1.11). Catalysed by 6-phosphofructokinase: BBBOND_0103960.
(4) D-Fructose 1,6-bisphosphate <=> Glycerone phosphate + D-Glyceraldehyde 3-phosphate (R01068, EC 4.1.2.13). Catalysed by fructose-bisphosphate aldolase, class I: BBBOND_0403010.
(5) Glycerone phosphate <=> D-Glyceraldehyde 3-phosphate. D-Glyceraldehyde 3-phosphate <=> Glycerone phosphate (R01015, EC 5.3.1.1). Catalysed by triosephosphate isomerase (TIM): BBBOND_0201310, BBBOND_0306540.
(6) D-Glyceraldehyde 3-phosphate <=> 3-Phospho-D-glyceroyl phosphate. D-Glyceraldehyde 3-phosphate + Orthophosphate + NAD+ <=> 3-Phospho-D-glyceroyl phosphate + NADH + H+ (R01061, EC 1.2.1.12). Catalysed by glyceraldehyde 3-phosphate dehydrogenase (phosphorylating): BBBOND_0202520.
(7) 3-Phospho-D-glyceroyl phosphate <=> 3-Phospho-D-glycerate. ATP + 3-Phospho-D-glycerate <=> ADP + 3-Phospho-D-glyceroyl phosphate (R01512, EC 2.7.2.3). Catalysed by phosphoglycerate kinase: BBBOND_0105450.
(8) 3-Phospho-D-glycerate <=> 2-Phospho-D-glycerate. 2-Phospho-D-glycerate <=> 3-Phospho-D-glycerate (R01518, EC 5.4.2.11). Catalysed by 2,3-bisphosphoglycerate-dependent phosphoglycerate mutase: BBBOND_0306780.
(9) 2-Phospho-D-glycerate <=> Phosphoenolpyruvate. 2-Phospho-D-glycerate <=> Phosphoenolpyruvate + H2O (R00658, EC 4.2.1.11). Catalysed by enolase 1/2/3: BBBOND_0306700.
(10) Phosphoenolpyruvate <=> Pyruvate. ATP + Pyruvate <=> ADP + Phosphoenolpyruvate (R00200, EC 2.7.1.40). Catalysed by pyruvate kinase: BBBOND_0307100.

Deoxyribonucleotide biosynthesis, ADP/GDP/CDP/UDP => dATP/dGTP/dCTP/dUTP (module M00053, complete in this genome):
(1) ADP <=> dADP. dADP + Thioredoxin disulfide + H2O <=> Thioredoxin + ADP (R02017, EC 1.17.4.1). Catalysed by ribonucleoside-diphosphate reductase subunit M1: BBBOND_0405840; ribonucleoside-diphosphate reductase subunit M2: BBBOND_0108310, BBBOND_0401730.
(2) dADP <=> dATP. ATP + dADP <=> ADP + dATP (R01137, EC 2.7.4.6). Catalysed by nucleoside-diphosphate kinase: BBBOND_0309300.
(3) New starting compound: GDP <=> dGDP. dGDP + Thioredoxin disulfide + H2O <=> GDP + Thioredoxin (R02019, EC 1.17.4.1). Catalysed by ribonucleoside-diphosphate reductase subunit M1: BBBOND_0405840; ribonucleoside-diphosphate reductase subunit M2: BBBOND_0108310, BBBOND_0401730.
(4) dGDP <=> dGTP. ATP + dGDP <=> ADP + dGTP (R01857, EC 2.7.4.6). Catalysed by nucleoside-diphosphate kinase: BBBOND_0309300.
(5) New starting compound: CDP <=> dCDP. dCDP + Thioredoxin disulfide + H2O <=> Thioredoxin + CDP (R02024, EC 1.17.4.1). Catalysed by ribonucleoside-diphosphate reductase subunit M1: BBBOND_0405840; ribonucleoside-diphosphate reductase subunit M2: BBBOND_0108310, BBBOND_0401730.
(6) dCDP <=> dCTP. ATP + dCDP <=> ADP + dCTP (R02326, EC 2.7.4.6). Catalysed by nucleoside-diphosphate kinase: BBBOND_0309300.
(7) New starting compound: UDP <=> dUDP. dUDP + Thioredoxin disulfide + H2O <=> Thioredoxin + UDP (R02018, EC 1.17.4.1). Catalysed by ribonucleoside-diphosphate reductase subunit M1: BBBOND_0405840; ribonucleoside-diphosphate reductase subunit M2: BBBOND_0108310, BBBOND_0401730.
(8) dUDP <=> dUTP. ATP + dUDP <=> ADP + dUTP (R02331, EC 2.7.4.6). Catalysed by nucleoside-diphosphate kinase: BBBOND_0309300.

Citrate cycle, first carbon oxidation, oxaloacetate => 2-oxoglutarate (module M00010, complete in this genome):
(1) Oxaloacetate + Acetyl-CoA <=> Citrate. Citrate + CoA <=> Acetyl-CoA + H2O + Oxaloacetate (R00351, EC 2.3.3.1). Catalysed by citrate synthase: BBBOND_0103300.
(2) Citrate <=> Isocitrate. Citrate <=> cis-Aconitate + H2O (R01325, EC 4.2.1.3). Catalysed by aconitate hydratase: BBBOND_0404160. Then: Isocitrate <=> cis-Aconitate + H2O (R01900, EC 4.2.1.3). Catalysed by aconitate hydratase: BBBOND_0404160. Alternatively: Citrate <=> Isocitrate (R01324, EC 4.2.1.3). Catalysed by aconitate hydratase: BBBOND_0404160.
(3) Isocitrate <=> 2-Oxoglutarate. Isocitrate + NADP+ <=> Oxalosuccinate + NADPH + H+ (R01899, EC 1.1.1.42). Catalysed by isocitrate dehydrogenase: BBBOND_0306150. Then: Oxalosuccinate <=> 2-Oxoglutarate + CO2 (R00268, EC 1.1.1.42). Catalysed by isocitrate dehydrogenase: BBBOND_0306150. Alternatively: Isocitrate + NADP+ <=> 2-Oxoglutarate + CO2 + NADPH + H+ (R00267, EC 1.1.1.42). Catalysed by isocitrate dehydrogenase: BBBOND_0306150.

De novo pyrimidine biosynthesis, glutamine (+ PRPP) => UMP (module M00051, complete in this genome):
(1) L-Glutamine <=> Carbamoyl phosphate. 2 ATP + L-Glutamine + HCO3- + H2O <=> 2 ADP + Orthophosphate + L-Glutamate + Carbamoyl phosphate (R00575, EC 6.3.5.5). Catalysed by carbamoyl-phosphate synthase / aspartate carbamoyltransferase: BBBOND_0311560.
(2) Carbamoyl phosphate <=> N-Carbamoyl-L-aspartate. Carbamoyl phosphate + L-Aspartate <=> Orthophosphate + N-Carbamoyl-L-aspartate (R01397, EC 2.1.3.2). Catalysed by aspartate carbamoyltransferase catalytic subunit: BBBOND_0207970; carbamoyl-phosphate synthase / aspartate carbamoyltransferase: BBBOND_0311560.
(3) N-Carbamoyl-L-aspartate <=> (S)-Dihydroorotate. (S)-Dihydroorotate + H2O <=> N-Carbamoyl-L-aspartate (R01993, EC 3.5.2.3). Catalysed by dihydroorotase: BBBOND_0313430.
(4) (S)-Dihydroorotate <=> Orotate. (S)-Dihydroorotate + Quinone <=> Orotate + Hydroquinone (R01868, EC 1.3.5.2). Catalysed by dihydroorotate dehydrogenase: BBBOND_0103050.
(5) Orotate + 5-Phospho-alpha-D-ribose 1-diphosphate <=> Orotidine 5'-phosphate. Orotidine 5'-phosphate + Diphosphate <=> Orotate + 5-Phospho-alpha-D-ribose 1-diphosphate (R01870, EC 2.4.2.10). Catalysed by orotate phosphoribosyltransferase: BBBOND_0403460.
(6) Orotidine 5'-phosphate <=> UMP. Orotidine 5'-phosphate <=> UMP + CO2 (R00965, EC 4.1.1.23). Catalysed by orotidine-5'-phosphate decarboxylase: BBBOND_0110040.

Pyrimidine deoxyribonucleotide biosynthesis, UDP => dTTP (module M00938, complete in this genome):
(1) UDP <=> dUDP. Reaction R02018 (BBBOND_0405840, BBBOND_0108310, BBBOND_0401730), as in step 7 of module M00053.
(2) dUDP <=> dUTP. Reaction R02331 (BBBOND_0309300), as in step 8 of module M00053.
(3) dUTP <=> dUMP. dUTP + H2O <=> dUMP + Diphosphate (R02100, EC 3.6.1.23). Catalysed by dUTP diphosphatase: BBBOND_0209040.
(4) dUMP <=> dTMP. dUMP + 5,10-Methylenetetrahydrofolate <=> Dihydrofolate + dTMP (R02101, EC 2.1.1.45). Catalysed by dihydrofolate reductase / thymidylate synthase: BBBOND_0200560.
(5) dTMP <=> dTDP. ATP + dTMP <=> ADP + dTDP (R02094, EC 2.7.4.9). Catalysed by dTMP kinase: BBBOND_0307720.
(6) dTDP <=> dTTP. ATP + dTDP <=> ADP + dTTP (R02093, EC 2.7.4.6). Catalysed by nucleoside-diphosphate kinase: BBBOND_0309300.

Guanine ribonucleotide biosynthesis, IMP => GDP,GTP (module M00050, complete in this genome):
(1) IMP <=> Xanthosine 5'-phosphate. IMP + NAD+ + H2O <=> Xanthosine 5'-phosphate + NADH + H+ (R01130, EC 1.1.1.205). Catalysed by IMP dehydrogenase: BBBOND_0401280.
(2) Xanthosine 5'-phosphate <=> GMP. ATP + Xanthosine 5'-phosphate + Ammonia <=> AMP + Diphosphate + GMP (R01230, EC 6.3.5.2). Catalysed by GMP synthase (glutamine-hydrolysing): BBBOND_0106630. Alternatively: ATP + Xanthosine 5'-phosphate + L-Glutamine + H2O <=> AMP + Diphosphate + GMP + L-Glutamate (R01231, EC 6.3.5.2). Catalysed by GMP synthase (glutamine-hydrolysing): BBBOND_0106630.
(3) GMP <=> GDP. ATP + GMP <=> ADP + GDP (R00332, EC 2.7.4.8). Catalysed by guanylate kinase: BBBOND_0103970.
(4) GDP <=> GTP. ATP + GDP <=> ADP + GTP (R00330, EC 2.7.4.6). Catalysed by nucleoside-diphosphate kinase: BBBOND_0309300.

Pyrimidine ribonucleotide biosynthesis, UMP => UDP/UTP,CDP/CTP (module M00052, complete in this genome):
(1) UMP <=> UDP. ATP + UMP <=> ADP + UDP (R00158, EC 2.7.4.14). Catalysed by UMP-CMP kinase: BBBOND_0102600.
(2) UDP <=> UTP. ATP + UDP <=> ADP + UTP (R00156, EC 2.7.4.6). Catalysed by nucleoside-diphosphate kinase: BBBOND_0309300.
(3) UTP <=> CTP. ATP + UTP + Ammonia <=> ADP + Orthophosphate + CTP (R00571, EC 6.3.4.2). Catalysed by CTP synthase: BBBOND_0104960. Alternatively: ATP + UTP + L-Glutamine + H2O <=> ADP + Orthophosphate + CTP + L-Glutamate (R00573, EC 6.3.4.2). Catalysed by CTP synthase: BBBOND_0104960.
(4) CTP <=> CDP. ATP + CDP <=> ADP + CTP (R00570, EC 2.7.4.6). Catalysed by nucleoside-diphosphate kinase: BBBOND_0309300.

Adenine ribonucleotide biosynthesis, IMP => ADP,ATP (module M00049, complete in this genome):
(1) IMP <=> N6-(1,2-Dicarboxyethyl)-AMP. GTP + IMP + L-Aspartate <=> GDP + Orthophosphate + N6-(1,2-Dicarboxyethyl)-AMP (R01135, EC 6.3.4.4). Catalysed by adenylosuccinate synthase: BBBOND_0105340.
(2) N6-(1,2-Dicarboxyethyl)-AMP <=> AMP. N6-(1,2-Dicarboxyethyl)-AMP <=> Fumarate + AMP (R01083, EC 4.3.2.2). Catalysed by adenylosuccinate lyase: BBBOND_0302130.
(3) AMP <=> ADP. ATP + AMP <=> 2 ADP (R00127, EC 2.7.4.3). Catalysed by adenylate kinase: BBBOND_0105480, BBBOND_0111260; adenylate kinase: BBBOND_0102765.
(4) ADP <=> ATP. ATP + NDP <=> ADP + Nucleoside triphosphate (R00331, EC 2.7.4.6). Catalysed by nucleoside-diphosphate kinase: BBBOND_0309300.

Phosphatidylethanolamine (PE) biosynthesis, ethanolamine => PE (module M00092, complete in this genome):
(1) Ethanolamine <=> Ethanolamine phosphate. ATP + Ethanolamine <=> ADP + Ethanolamine phosphate (R01468, EC 2.7.1.82). Catalysed by ethanolamine kinase: BBBOND_0105710, BBBOND_0105720.
(2) Ethanolamine phosphate <=> CDP-ethanolamine. CTP + Ethanolamine phosphate <=> Diphosphate + CDP-ethanolamine (R02038, EC 2.7.7.14). Catalysed by ethanolamine-phosphate cytidylyltransferase: BBBOND_0402140.
(3) CDP-ethanolamine <=> Phosphatidylethanolamine. CDP-ethanolamine + 1,2-Diacyl-sn-glycerol <=> CMP + Phosphatidylethanolamine (R02057, EC 2.7.8.1). Catalysed by ethanolaminephosphotransferase: BBBOND_0109430.

GDP-Man biosynthesis, Man => GDP-Man (module M01015, complete in this genome):
(1) D-Mannose <=> D-Mannose 6-phosphate. ATP + D-Mannose <=> ADP + D-Mannose 6-phosphate (R01326, EC 2.7.1.1). Catalysed by hexokinase: BBBOND_0300340.
(2) D-Mannose 6-phosphate <=> D-Mannose 1-phosphate (R01818, EC 5.4.2.8). Catalysed by phosphomannomutase: BBBOND_0107365.
(3) D-Mannose 1-phosphate <=> GDP-mannose. GTP + D-Mannose 1-phosphate <=> Diphosphate + GDP-mannose (R00885, EC 2.7.7.13). Catalysed by mannose-1-phosphate guanylyltransferase: BBBOND_0103440.

Citrate cycle (TCA cycle, Krebs cycle) (module M00009, partly present):
(1) Acetyl-CoA + Oxaloacetate <=> Citrate. Reaction R00351 (BBBOND_0103300), as in step 1 of module M00010.
(2) Citrate <=> Isocitrate. Reaction R01325 (BBBOND_0404160), as in step 2 of module M00010. Then: Reaction R01900 (BBBOND_0404160), as in step 2 of module M00010. Alternatively: Reaction R01324 (BBBOND_0404160), as in step 2 of module M00010.
(3) Isocitrate <=> 2-Oxoglutarate. Reaction R01899 (BBBOND_0306150), as in step 3 of module M00010. Then: Reaction R00268 (BBBOND_0306150), as in step 3 of module M00010. Alternatively: Reaction R00267 (BBBOND_0306150), as in step 3 of module M00010.
(4) 2-Oxoglutarate + Enzyme N6-(lipoyl)lysine => [Dihydrolipoyllysine-residue succinyltransferase] S-succinyldihydrolipoyllysine. 2-Oxoglutarate + Thiamin diphosphate <=> 3-Carboxy-1-hydroxypropyl-ThPP + CO2 (R00621, EC 1.2.4.2). Catalysed by 2-oxoglutarate dehydrogenase E1 component: BBBOND_0206910. Then: 3-Carboxy-1-hydroxypropyl-ThPP + Enzyme N6-(lipoyl)lysine <=> [Dihydrolipoyllysine-residue succinyltransferase] S-succinyldihydrolipoyllysine + Thiamin diphosphate (R03316, EC 1.2.4.2). Catalysed by 2-oxoglutarate dehydrogenase E1 component: BBBOND_0206910. Alternatively: 2-Oxoglutarate + Enzyme N6-(lipoyl)lysine <=> [Dihydrolipoyllysine-residue succinyltransferase] S-succinyldihydrolipoyllysine + CO2 (R01700, EC 1.2.4.2). Catalysed by 2-oxoglutarate dehydrogenase E1 component: BBBOND_0206910.
(5) [Dihydrolipoyllysine-residue succinyltransferase] S-succinyldihydrolipoyllysine => Succinyl-CoA + Enzyme N6-(dihydrolipoyl)lysine. Succinyl-CoA + Enzyme N6-(dihydrolipoyl)lysine <=> CoA + [Dihydrolipoyllysine-residue succinyltransferase] S-succinyldihydrolipoyllysine (R02570, EC 2.3.1.61). Catalysed by 2-oxoglutarate dehydrogenase E2 component (dihydrolipoamide succinyltransferase): BBBOND_0210130.
(6) Enzyme N6-(dihydrolipoyl)lysine <=> Enzyme N6-(lipoyl)lysine. Enzyme N6-(dihydrolipoyl)lysine + NAD+ <=> Enzyme N6-(lipoyl)lysine + NADH + H+ (R07618, EC 1.8.1.4). Catalysed by dihydrolipoyl dehydrogenase: BBBOND_0401000.
(7) Succinyl-CoA <=> Succinate. GTP + Succinate + CoA <=> GDP + Orthophosphate + Succinyl-CoA (R00432, EC 6.2.1.4). Catalysed by succinyl-CoA synthetase alpha subunit: BBBOND_0306870; succinyl-CoA synthetase beta subunit: BBBOND_0108180. Alternatively: ITP + Succinate + CoA <=> IDP + Orthophosphate + Succinyl-CoA (R00727, EC 6.2.1.4). Catalysed by succinyl-CoA synthetase alpha subunit: BBBOND_0306870; succinyl-CoA synthetase beta subunit: BBBOND_0108180.
(8) Succinate <=> Fumarate. Quinone + Succinate <=> Hydroquinone + Fumarate (R02164, EC 1.3.5.1). Catalysed by succinate dehydrogenase (ubiquinone) flavoprotein subunit: BBBOND_0400960; succinate dehydrogenase (ubiquinone) iron-sulfur subunit: BBBOND_0209520.
(9) Fumarate <=> (S)-Malate. (S)-Malate <=> Fumarate + H2O (R01082, EC 4.2.1.2). Catalysed by fumarate hydratase, class I: BBBOND_0206380.
(10) (S)-Malate <=> Oxaloacetate. (S)-Malate + Quinone <=> Oxaloacetate + Hydroquinone (R00361, EC 1.1.5.4). Catalysed by malate dehydrogenase (quinone): BBBOND_0301940.

C5 isoprenoid biosynthesis, non-mevalonate pathway (module M00096, partly present):
(1) D-Glyceraldehyde 3-phosphate + Pyruvate <=> 1-Deoxy-D-xylulose 5-phosphate. Pyruvate + D-Glyceraldehyde 3-phosphate <=> 1-Deoxy-D-xylulose 5-phosphate + CO2 (R05636, EC 2.2.1.7). Catalysed by 1-deoxy-D-xylulose-5-phosphate synthase: BBBOND_0304250.
(2) 1-Deoxy-D-xylulose 5-phosphate <=> 2-C-Methyl-D-erythritol 4-phosphate. 2-C-Methyl-D-erythritol 4-phosphate + NADP+ <=> 1-Deoxy-D-xylulose 5-phosphate + NADPH + H+ (R05688, EC 1.1.1.267). Catalysed by 1-deoxy-D-xylulose-5-phosphate reductoisomerase: BBBOND_0101220.
(3) 2-C-Methyl-D-erythritol 4-phosphate <=> 4-(Cytidine 5'-diphospho)-2-C-methyl-D-erythritol. Reaction R05633.
(4) 4-(Cytidine 5'-diphospho)-2-C-methyl-D-erythritol <=> 2-Phospho-4-(cytidine 5'-diphospho)-2-C-methyl-D-erythritol. 4-(Cytidine 5'-diphospho)-2-C-methyl-D-erythritol + ATP <=> 2-Phospho-4-(cytidine 5'-diphospho)-2-C-methyl-D-erythritol + ADP (R05634, EC 2.7.1.148). Catalysed by 4-diphosphocytidyl-2-C-methyl-D-erythritol kinase: BBBOND_0103155.
(5) 2-Phospho-4-(cytidine 5'-diphospho)-2-C-methyl-D-erythritol <=> 2-C-Methyl-D-erythritol 2,4-cyclodiphosphate. 2-Phospho-4-(cytidine 5'-diphospho)-2-C-methyl-D-erythritol <=> 2-C-Methyl-D-erythritol 2,4-cyclodiphosphate + CMP (R05637, EC 4.6.1.12). Catalysed by 2-C-methyl-D-erythritol 2,4-cyclodiphosphate synthase: BBBOND_0211860.
(6) 2-C-Methyl-D-erythritol 2,4-cyclodiphosphate <=> 1-Hydroxy-2-methyl-2-butenyl 4-diphosphate. 2-C-Methyl-D-erythritol 2,4-cyclodiphosphate + 2 Reduced ferredoxin <=> 1-Hydroxy-2-methyl-2-butenyl 4-diphosphate + H2O + 2 Oxidized ferredoxin (R08689, EC 1.17.7.1). Catalysed by (E)-4-hydroxy-3-methylbut-2-enyl-diphosphate synthase: BBBOND_0103290. Alternatively: 1-Hydroxy-2-methyl-2-butenyl 4-diphosphate + H2O + Oxidized flavodoxin <=> 2-C-Methyl-D-erythritol 2,4-cyclodiphosphate + Reduced flavodoxin (R10859, EC 1.17.7.3). Catalysed by (E)-4-hydroxy-3-methylbut-2-enyl-diphosphate synthase: BBBOND_0103290.
(7) 1-Hydroxy-2-methyl-2-butenyl 4-diphosphate <=> Isopentenyl diphosphate. 1-Hydroxy-2-methyl-2-butenyl 4-diphosphate + 2 Reduced ferredoxin + 2 H+ <=> Isopentenyl diphosphate + 2 Oxidized ferredoxin + H2O (R05884, EC 1.17.7.4). Catalysed by 4-hydroxy-3-methylbut-2-en-1-yl diphosphate reductase: BBBOND_0303010.
(8) Isopentenyl diphosphate <=> Dimethylallyl diphosphate. Reaction R01123.

Pentose phosphate pathway, oxidative phase, glucose-6P => ribulose-5P (module M00006, partly present):
(1) beta-D-Glucose 6-phosphate <=> D-Glucono-1,5-lactone 6-phosphate. beta-D-Glucose 6-phosphate + NADP+ <=> D-Glucono-1,5-lactone 6-phosphate + NADPH + H+ (R02736, EC 1.1.1.363, 1.1.1.49). Catalysed by glucose-6-phosphate 1-dehydrogenase: BBBOND_0405550. Alternatively: beta-D-Glucose 6-phosphate + NAD+ <=> D-Glucono-1,5-lactone 6-phosphate + NADH + H+ (R10907, EC 1.1.1.363). Catalysed by glucose-6-phosphate 1-dehydrogenase: BBBOND_0405550.
(2) D-Glucono-1,5-lactone 6-phosphate <=> 6-Phospho-D-gluconate. Reaction R02035.
(3) 6-Phospho-D-gluconate <=> D-Ribulose 5-phosphate. 6-Phospho-D-gluconate + NADP+ <=> D-Ribulose 5-phosphate + CO2 + NADPH + H+ (R01528, EC 1.1.1.44). Catalysed by 6-phosphogluconate dehydrogenase: BBBOND_0211100. Alternatively: 6-Phospho-D-gluconate + NAD+ <=> D-Ribulose 5-phosphate + CO2 + NADH + H+ (R10221, EC 1.1.1.343). Catalysed by 6-phosphogluconate dehydrogenase: BBBOND_0211100.

Coenzyme A biosynthesis, pantothenate => CoA (module M00120, partly present):
(1) Pantothenate <=> D-4'-Phosphopantothenate. ATP + Pantothenate <=> ADP + D-4'-Phosphopantothenate (R03018, EC 2.7.1.33). Catalysed by type II pantothenate kinase: BBBOND_0201180.
(2) D-4'-Phosphopantothenate <=> (R)-4'-Phosphopantothenoyl-L-cysteine. ATP + D-4'-Phosphopantothenate + L-Cysteine <=> AMP + Diphosphate + (R)-4'-Phosphopantothenoyl-L-cysteine (R04230, EC 6.3.2.51). Catalysed by phosphopantothenate---cysteine ligase (ATP): BBBOND_0308500.
(3) (R)-4'-Phosphopantothenoyl-L-cysteine <=> Pantetheine 4'-phosphate. (R)-4'-Phosphopantothenoyl-L-cysteine <=> Pantetheine 4'-phosphate + CO2 (R03269, EC 4.1.1.36). Catalysed by phosphopantothenoylcysteine decarboxylase: BBBOND_0103315.
(4) Pantetheine 4'-phosphate <=> Dephospho-CoA. Reaction R03035.
(5) Dephospho-CoA <=> CoA. ATP + Dephospho-CoA <=> ADP + CoA (R00130, EC 2.7.1.24). Catalysed by dephospho-CoA kinase: BBBOND_0107130.

Inositol phosphate metabolism, PI=> PIP2 => Ins(1,4,5)P3 => Ins(1,3,4,5)P4 (module M00130, partly present):
(1) 1-Phosphatidyl-D-myo-inositol <=> 1-Phosphatidyl-1D-myo-inositol 4-phosphate. ATP + 1-Phosphatidyl-D-myo-inositol <=> ADP + 1-Phosphatidyl-1D-myo-inositol 4-phosphate (R03361, EC 2.7.1.67). Catalysed by phosphatidylinositol 4-kinase A: BBBOND_0202600; phosphatidylinositol 4-kinase B: BBBOND_0107050.
(2) 1-Phosphatidyl-1D-myo-inositol 4-phosphate <=> 1-Phosphatidyl-D-myo-inositol 4,5-bisphosphate. ATP + 1-Phosphatidyl-1D-myo-inositol 4-phosphate <=> ADP + 1-Phosphatidyl-D-myo-inositol 4,5-bisphosphate (R03469, EC 2.7.1.68). Catalysed by 1-phosphatidylinositol-4-phosphate 5-kinase: BBBOND_0102795.
(3) 1-Phosphatidyl-D-myo-inositol 4,5-bisphosphate <=> D-myo-Inositol 1,4,5-trisphosphate. 1-Phosphatidyl-D-myo-inositol 4,5-bisphosphate + H2O <=> D-myo-Inositol 1,4,5-trisphosphate + 1,2-Diacyl-sn-glycerol (R03435, EC 3.1.4.11). Catalysed by phosphatidylinositol phospholipase C, delta: BBBOND_0104890, BBBOND_0108810.
(4) D-myo-Inositol 1,4,5-trisphosphate <=> 1D-myo-Inositol 1,3,4,5-tetrakisphosphate. Reaction R03433.

Triacylglycerol biosynthesis (module M00089, partly present):
(1) sn-Glycerol 3-phosphate <=> 1-Acyl-sn-glycerol 3-phosphate. sn-Glycerol 3-phosphate + Acyl-CoA <=> 1-Acyl-sn-glycerol 3-phosphate + CoA (R00851, EC 2.3.1.15). Catalysed by glycerol-3-phosphate O-acyltransferase / dihydroxyacetone phosphate acyltransferase: BBBOND_0209600.
(2) 1-Acyl-sn-glycerol 3-phosphate <=> Phosphatidate. Reaction R02241.
(3) Phosphatidate <=> 1,2-Diacyl-sn-glycerol. Phosphatidate + H2O <=> 1,2-Diacyl-sn-glycerol + Orthophosphate (R02239, EC 3.1.3.4). Catalysed by phosphatidate phosphatase LPIN: BBBOND_0201260.
(4) 1,2-Diacyl-sn-glycerol <=> Triacylglycerol. Triacylglycerol + CoA <=> 1,2-Diacyl-sn-glycerol + Acyl-CoA (R02251, EC 2.3.1.20). Catalysed by diacylglycerol O-acyltransferase 1: BBBOND_0210010.

UDP-GlcNAc biosynthesis, eukaryotes, Fru-6P => UDP-GlcNAc (module M00892, partly present):
(1) D-Fructose 6-phosphate <=> D-Glucosamine 6-phosphate. L-Glutamine + D-Fructose 6-phosphate <=> L-Glutamate + D-Glucosamine 6-phosphate (R00768, EC 2.6.1.16). Catalysed by glutamine---fructose-6-phosphate transaminase (isomerizing): BBBOND_0403790.
(2) D-Glucosamine 6-phosphate <=> N-Acetyl-D-glucosamine 6-phosphate. Reaction R02058.
(3) N-Acetyl-D-glucosamine 6-phosphate <=> N-Acetyl-alpha-D-glucosamine 1-phosphate (R08193, EC 5.4.2.3). Catalysed by phosphoacetylglucosamine mutase: BBBOND_0403700.
(4) N-Acetyl-alpha-D-glucosamine 1-phosphate <=> UDP-N-acetyl-alpha-D-glucosamine. UTP + N-Acetyl-alpha-D-glucosamine 1-phosphate <=> Diphosphate + UDP-N-acetyl-alpha-D-glucosamine (R00416, EC 2.7.7.23). Catalysed by UDP-N-acetylglucosamine/UDP-N-acetylgalactosamine diphosphorylase: BBBOND_0207835.

C10-C20 isoprenoid biosynthesis, plants (module M00366, partly present):
(1) Dimethylallyl diphosphate + Isopentenyl diphosphate <=> Geranyl diphosphate. Dimethylallyl diphosphate + Isopentenyl diphosphate <=> Diphosphate + Geranyl diphosphate (R01658, EC 2.5.1.1). Catalysed by farnesyl diphosphate synthase: BBBOND_0301230; geranyl diphosphate synthase: BBBOND_0400840.
(2) Geranyl diphosphate + Isopentenyl diphosphate <=> trans,trans-Farnesyl diphosphate. Geranyl diphosphate + Isopentenyl diphosphate <=> Diphosphate + trans,trans-Farnesyl diphosphate (R02003, EC 2.5.1.10). Catalysed by farnesyl diphosphate synthase: BBBOND_0301230.
(3) trans,trans-Farnesyl diphosphate + Isopentenyl diphosphate <=> Geranylgeranyl diphosphate. Reaction R02061.

Methionine degradation (module M00035, partly present):
(1) L-Methionine <=> S-Adenosyl-L-methionine. Orthophosphate + Diphosphate + S-Adenosyl-L-methionine <=> ATP + L-Methionine + H2O (R00177, EC 2.5.1.6). Catalysed by S-adenosylmethionine synthetase: BBBOND_0313510.
(2) S-Adenosyl-L-methionine <=> S-Adenosyl-L-homocysteine. Reaction R04858.
(3) S-Adenosyl-L-homocysteine <=> L-Homocysteine. S-Adenosyl-L-homocysteine + H2O <=> Adenosine + L-Homocysteine (R00192, EC 3.13.2.1). Catalysed by adenosylhomocysteinase: BBBOND_0207290.
(4) L-Serine + L-Homocysteine <=> L-Cystathionine. Reaction R01290.

Glutathione biosynthesis, glutamate => glutathione (module M00118, partly present):
(1) L-Glutamate <=> gamma-L-Glutamyl-L-cysteine. ATP + L-Glutamate + L-Cysteine <=> ADP + Orthophosphate + gamma-L-Glutamyl-L-cysteine (R00894, EC 6.3.2.2). Catalysed by glutamate---cysteine ligase catalytic subunit: BBBOND_0206340.
(2) gamma-L-Glutamyl-L-cysteine <=> Glutathione. ATP + gamma-L-Glutamyl-L-cysteine + Glycine <=> ADP + Orthophosphate + Glutathione (R00497, EC 6.3.2.3). Catalysed by glutathione synthase: BBBOND_0210150.

Further reactions:
3-Oxohexanoyl-CoA <=> Butanoyl-CoA + Acetyl-CoA. Acetyl-CoA + Butanoyl-CoA <=> CoA + 3-Oxohexanoyl-CoA (R01177, EC 2.3.1.9). Catalysed by acetyl-CoA C-acetyltransferase: BBBOND_0205750.
Acetoacetyl-CoA <=> Acetyl-CoA. 2 Acetyl-CoA <=> CoA + Acetoacetyl-CoA (R00238, EC 2.3.1.9). Catalysed by acetyl-CoA C-acetyltransferase: BBBOND_0205750.
Dolichyl phosphate <=> N-Acetyl-D-glucosaminyldiphosphodolichol. UDP-N-acetyl-alpha-D-glucosamine + Dolichyl phosphate <=> UMP + N-Acetyl-D-glucosaminyldiphosphodolichol (R05969, EC 2.7.8.15). Catalysed by UDP-N-acetylglucosamine--dolichyl-phosphate N-acetylglucosaminephosphotransferase: BBBOND_0402940.
N-Acetyl-D-glucosaminyldiphosphodolichol <=> N,N'-Chitobiosyldiphosphodolichol. UDP-N-acetyl-D-glucosamine + N-Acetyl-D-glucosaminyldiphosphodolichol <=> UDP + N,N'-Chitobiosyldiphosphodolichol (R05970, EC 2.4.1.141). Catalysed by beta-1,4-N-acetylglucosaminyltransferase: BBBOND_0104640.
2-Oxoglutarate <=> L-Glutamate. L-Glutamate + NADP+ + H2O <=> 2-Oxoglutarate + Ammonia + NADPH + H+ (R00248, EC 1.4.1.4). Catalysed by glutamate dehydrogenase (NADP+): BBBOND_0108050.
D-Erythrose 4-phosphate + Glycerone phosphate <=> Sedoheptulose 1,7-bisphosphate. Sedoheptulose 1,7-bisphosphate <=> Glycerone phosphate + D-Erythrose 4-phosphate (R01829, EC 4.1.2.13). Catalysed by fructose-bisphosphate aldolase, class I: BBBOND_0403010.
D-Ribose 5-phosphate <=> D-Ribulose 5-phosphate (R01056, EC 5.3.1.6). Catalysed by ribose 5-phosphate isomerase A: BBBOND_0304000.
7,8-Dihydroneopterin 3'-triphosphate <=> 7,8-Dihydroneopterin. 7,8-Dihydroneopterin 3'-triphosphate + 3 H2O <=> 7,8-Dihydroneopterin + 3 Orthophosphate (R04620, EC 3.1.3.1). Catalysed by alkaline phosphatase D: BBBOND_0207510, BBBOND_0207520.
Dihydrofolate <=> Tetrahydrofolate. Tetrahydrofolate + NAD+ <=> Dihydrofolate + NADH + H+ (R00936, EC 1.5.1.3). Catalysed by dihydrofolate reductase / thymidylate synthase: BBBOND_0200560.
Dihydrofolate <=> Tetrahydrofolate. Tetrahydrofolate + NADP+ <=> Dihydrofolate + NADPH + H+ (R00939, EC 1.5.1.3). Catalysed by dihydrofolate reductase / thymidylate synthase: BBBOND_0200560.
1-(5'-Phosphoribosyl)-5-amino-4-(N-succinocarboxamide)-imidazole <=> 1-(5'-Phosphoribosyl)-5-amino-4-imidazolecarboxamide. 1-(5'-Phosphoribosyl)-5-amino-4-(N-succinocarboxamide)-imidazole <=> Fumarate + 1-(5'-Phosphoribosyl)-5-amino-4-imidazolecarboxamide (R04559, EC 4.3.2.2). Catalysed by adenylosuccinate lyase: BBBOND_0302130.
Glycine <=> L-Serine. 5,10-Methylenetetrahydrofolate + Glycine + H2O <=> Tetrahydrofolate + L-Serine (R00945, EC 2.1.2.1). Catalysed by glycine hydroxymethyltransferase: BBBOND_0208910.
alpha-D-Glucose 6-phosphate <=> beta-D-Glucose 6-phosphate (R02739, EC 5.3.1.9). Catalysed by glucose-6-phosphate isomerase: BBBOND_0212090.
L-Glutamate <=> L-Glutamyl-tRNA(Glu). tRNA(Glu) + L-Glutamate + ATP <=> L-Glutamyl-tRNA(Glu) + Diphosphate + AMP (R05578, EC 6.1.1.17). Catalysed by glutamyl-tRNA synthetase: BBBOND_0108340, BBBOND_0404120.
Glycine <=> Ammonia. Glycine + Tetrahydrofolate + NAD+ <=> 5,10-Methylenetetrahydrofolate + Ammonia + CO2 + NADH + H+ (R01221, EC 1.4.1.27). Catalysed by dihydrolipoyl dehydrogenase: BBBOND_0401000.
Uridine <=> alpha-D-Ribose 1-phosphate. Uridine + Orthophosphate <=> Uracil + alpha-D-Ribose 1-phosphate (R01876, EC 2.4.2.3). Catalysed by uridine phosphorylase: BBBOND_0309510, BBBOND_0309520.
Riboflavin <=> FMN. ATP + Riboflavin <=> ADP + FMN (R00549, EC 2.7.1.26). Catalysed by riboflavin kinase / FMN hydrolase: BBBOND_0207680.
FMN <=> FAD. ATP + FMN <=> Diphosphate + FAD (R00161, EC 2.7.7.2). Catalysed by FAD synthetase: BBBOND_0206600.
1-Phosphatidyl-D-myo-inositol <=> (GlcNAc)1 (Ino-P)1. UDP-N-acetyl-D-glucosamine + 1-Phosphatidyl-D-myo-inositol <=> UDP + G00143 (R05916, EC 2.4.1.198). Catalysed by phosphatidylinositol N-acetylglucosaminyltransferase subunit A: BBBOND_0311950.
(GlcNAc)1 (Ino-P)1 <=> (GlcN)1 (Ino-P)1. G00143 + H2O <=> G00144 + Acetate (R05917, EC 3.5.1.89). Catalysed by N-acetylglucosaminylphosphatidylinositol deacetylase: BBBOND_0306960, BBBOND_0306990, BBBOND_0307000, BBBOND_0307020, BBBOND_0307030.
4-Hydroxybenzoate + all-trans-Polyprenyl diphosphate <=> 4-Hydroxy-3-polyprenylbenzoate. all-trans-Polyprenyl diphosphate + 4-Hydroxybenzoate <=> 4-Hydroxy-3-polyprenylbenzoate + Diphosphate (R05000, EC 2.5.1.39). Catalysed by 4-hydroxybenzoate polyprenyltransferase: BBBOND_0301680.
2-Methoxy-6-all-trans-polyprenyl-1,4-benzoquinol <=> 5-Methoxy-2-methyl-3-(all-trans-polyprenyl)benzene-1,4-diol. S-Adenosyl-L-methionine + 2-Methoxy-6-all-trans-polyprenyl-1,4-benzoquinol <=> S-Adenosyl-L-homocysteine + 5-Methoxy-2-methyl-3-(all-trans-polyprenyl)benzene-1,4-diol (R09737, EC 2.1.1.201). Catalysed by 2-methoxy-6-polyprenyl-1,4-benzoquinol methylase: BBBOND_0312600.
4-Methyl-2-oxopentanoate + Thiamin diphosphate <=> 3-Methyl-1-hydroxybutyl-ThPP + CO2 (R07601, EC 1.2.4.4). Catalysed by 2-oxoisovalerate dehydrogenase E1 component subunit alpha: BBBOND_0305740; 2-oxoisovalerate dehydrogenase E1 component subunit beta: BBBOND_0105560.
3-Methyl-1-hydroxybutyl-ThPP + Enzyme N6-(lipoyl)lysine <=> [Dihydrolipoyllysine-residue (2-methylpropanoyl)transferase] S-(3-methylbutanoyl)dihydrolipoyllysine + Thiamin diphosphate (R07602, EC 1.2.4.4). Catalysed by 2-oxoisovalerate dehydrogenase E1 component subunit alpha: BBBOND_0305740; 2-oxoisovalerate dehydrogenase E1 component subunit beta: BBBOND_0105560.
[Dihydrolipoyllysine-residue (2-methylpropanoyl)transferase] S-(3-methylbutanoyl)dihydrolipoyllysine <=> 3-Methylbutanoyl-CoA + Enzyme N6-(dihydrolipoyl)lysine. 3-Methylbutanoyl-CoA + Enzyme N6-(dihydrolipoyl)lysine <=> CoA + [Dihydrolipoyllysine-residue (2-methylpropanoyl)transferase] S-(3-methylbutanoyl)dihydrolipoyllysine (R04097, EC 2.3.1.168). Catalysed by 2-oxoisovalerate dehydrogenase E2 component (dihydrolipoyl transacylase): BBBOND_0201230.
Oxaloacetate <=> Phosphoenolpyruvate. ATP + Oxaloacetate <=> ADP + Phosphoenolpyruvate + CO2 (R00341, EC 4.1.1.49). Catalysed by phosphoenolpyruvate carboxykinase (ATP): BBBOND_0207800.
D-Fructose 6-phosphate <=> D-Mannose 6-phosphate. D-Mannose 6-phosphate <=> D-Fructose 6-phosphate (R00772, EC 5.3.1.8). Catalysed by mannose-6-phosphate isomerase: BBBOND_0313400.
Acetate <=> Acetyl-CoA. ATP + Acetate + CoA <=> AMP + Diphosphate + Acetyl-CoA (R00235, EC 6.2.1.1). Catalysed by acetyl-CoA synthetase: BBBOND_0203850.
Adenosine <=> Inosine. Adenosine + H2O <=> Inosine + Ammonia (R01560, EC 3.5.4.4). Catalysed by adenosine deaminase: BBBOND_0205440.
Androstan-3alpha,17beta-diol <=> Dihydrotestosterone. Androstan-3alpha,17beta-diol + NAD+ <=> Dihydrotestosterone + NADH + H+ (R04330, EC 1.1.1.-). Catalysed by 11-cis-retinol dehydrogenase / 3alpha-hydroxysteroid dehydrogenase: BBBOND_0107740.
